Terpenoid backbone biosynthesis in Syntrophomonas sp. DTU018
Subsystem of 1671629.0 (lanl/friendlyNets), a genome-scale metabolic model of Syntrophomonas sp. DTU018. It holds 12 reactions and 10 genes.
The model file names no subsystems; reactions are grouped by the subsystem or pathway that their identifiers have in BiGG, VMH, KEGG or MetaCyc, so a group may be only a fragment of its pathway.

reaction | equation | compartment | EC | gene rule | PMID
rxn03958_c0: 1-Deoxy-D-xylulose-5-phosphate isomeroreductase | 2-C-methyl-D-erythritol4-phosphate + NADP <=> 1-deoxy-D-xylulose5-phosphate + NADPH + H+ | cytosol | 1.1.1.267 | HCF70036.1 or HCF70035.1 | -
rxn03907_c0: CTP: 2-C-Methyl-D-erythritol 4-phosphate cytidylyltransferase | CTP + 2-C-methyl-D-erythritol4-phosphate => PPi + 4--cytidine5-diphospho-2-C-methyl-D-erythritol | cytosol | 2.7.7.60 | HCF71468.1 | -
rxn03908_c0: ATP:4-(Cytidine 5'-diphospho)-2-C-methyl-D-erythritol 2-phosphotransferase | 4--cytidine5-diphospho-2-C-methyl-D-erythritol + ATP => ADP + H+ + 2-phospho-4--cytidine5-diphospho-2-C-methyl-D-erythritol | cytosol | 2.7.1.148 | HCF70617.1 or HCF71348.1 | -
rxn03910_c0: 2-Phospho-4-(cytidine 5'-diphospho)-2-C-methyl-D-erythritol CMP-lyase (cyclizing) | 2-phospho-4--cytidine5-diphospho-2-C-methyl-D-erythritol <=> 2-C-methyl-D-erythritol2-4-cyclodiphosphate + CMP | cytosol | 4.6.1.12 | HCF71469.1 | -
rxn14070_c0: (E)-4-hydroxy-3-methylbut-2-en-1-yl-diphosphate:oxidized ferredoxinoxidoreductase (hydrating) | 2 H+ + 2-C-methyl-D-erythritol2-4-cyclodiphosphate + 2 Reducedferredoxin => H2O + 1-Hydroxy-2-methyl-2-butenyl 4-diphosphate + 2 Oxidizedferredoxin | cytosol | 1.17.7.1 | - | -
rxn08352_c0: 1-hydroxy-2-methyl-2-(E)-butenyl 4-diphosphate reductase (dmpp) | 1-Hydroxy-2-methyl-2-butenyl 4-diphosphate + NADH + H+ => H2O + NAD + DMAPP | cytosol | 1.17.1.2 | HCF70461.1 | -
rxn00830_c0: Isopentenyl-diphosphate delta3-delta2-isomerase | Isopentenyldiphosphate <=> DMAPP | cytosol | 5.3.3.2 | HCF70459.1 | -
rxn01213_c0: Dimethylallyl-diphosphate:isopentenyl-diphosphate | Isopentenyldiphosphate + DMAPP => PPi + H+ + Geranyldiphosphate | cytosol | 2.5.1.1 | - | -
rxn01466_c0: Geranyl-diphosphate:isopentenyl-diphosphate geranyltrans-transferase | Geranyldiphosphate + Isopentenyldiphosphate => PPi + H+ + Farnesyldiphosphate | cytosol | 2.5.1.10 | HCF71790.1 | -
rxn16108_c0: (2E,6E)-farnesyl-diphosphate:isopentenyl-diphosphate farnesyltranstransferase (adding 4 isopentenyl units) | 4 Isopentenyldiphosphate + Farnesyldiphosphate => 4 PPi + 4 H+ + all-trans-Heptaprenyl diphosphate | cytosol | 2.5.1.30 | HCF70398.1 | -
rxn04113_c0: isopentenyl-diphosphate:NAD(P)+ oxidoreductase | NADPH + H+ + 1-Hydroxy-2-methyl-2-butenyl 4-diphosphate => H2O + NADP + Isopentenyldiphosphate | cytosol | 1.17.1.2 | HCF70461.1 | -
rxn04308_c0: (2E,6E)-farnesyl-diphosphate:isopentenyl-diphosphate cistransferase (adding 8 isopentenyl units) | 7 Isopentenyldiphosphate + trans,trans,cis-Geranylgeranyl diphosphate => 7 PPi + 7 H+ + Bactoprenyl diphosphate | cytosol | 2.5.1.31 | - | -